One subsystem of AGORA2 Acinetobacter baumannii AB TG27335, a genome-scale metabolic model of Acinetobacter baumannii AB TG27335, version 2.01: 4 reactions and 8 genes.

- Malonate + H+ => Acetate + CO2 in the cytosol. Malonate decarboxylase (EC 4.1.1.89), encoded by unknown gene and B783_RS0112890 and B783_RS0112905 and B783_RS0112910 and unknown gene and B783_RS0112900 and unknown gene. MetaNetX MNXR8903.
- NADP+ + Protein dithiol <=> H+ + NADPH + Protein disulfide in the cytosol. NADPH protein-disulfide oxidoreductase, encoded by B783_RS0114405. MetaNetX MNXR7442.
- Ubiquinone-8 + Tricarballylate => cis-Aconitate + Ubiquinol-8 in the cytosol. Tricarballylate oxidase, encoded by B783_RS0106670 and B783_RS0106675. MetaNetX MNXR80843.
- H2O + Peptide-L-methionine + Oxidized thioredoxin <=> Peptide-L-methionine (R)-S-oxide + Reduced thioredoxin in the cytosol. Peptide-methionine thioredoxin-disulfide S-oxidoreductase, encoded by B783_RS0113120. MetaNetX MNXR85179.

Subsystem: Others